FNEB6-bin-4_model_KBase_model (celawson87/reverseEcology): Transport
Organism: an organism or community that the file does not name
95 reactions and 110 genes.
The model file names no subsystems; reactions are grouped by the subsystem or pathway that their identifiers have in BiGG, VMH, KEGG or MetaCyc, so a group may be only a fragment of its pathway.

- H+ [extracellular_0] + Nitrite [extracellular_0] ⇌ H+ [cytosol_0] + Nitrite [cytosol_0]. nitrite transport in via proton symport reversible, encoded by FNEB6-bin-4.genome.CDS.2877.
- 2 H+ [cytosol_0] + H2 [cytosol_0] + Ubiquinone-8 [cytosol_0] → 2 H+ [extracellular_0] + Ubiquinol-8 [cytosol_0]. hydrogenase (ubiquinone-8: 2 protons) (EC 1.18.99.1), encoded by FNEB6-bin-4.genome.CDS.3461.
- H2O [cytosol_0] + ATP [cytosol_0] + Pb [cytosol_0] → ADP [cytosol_0] + Phosphate [cytosol_0] + H+ [cytosol_0] + Pb [extracellular_0]. Lead (Pb+2) ABC transporter, encoded by FNEB6-bin-4.genome.CDS.3251 or FNEB6-bin-4.genome.CDS.4479 or FNEB6-bin-4.genome.CDS.4493.
- H2O [cytosol_0] + ATP [cytosol_0] + Xylose [extracellular_0] → ADP [cytosol_0] + Phosphate [cytosol_0] + H+ [cytosol_0] + Xylose [cytosol_0]. D xylose transport via ABC system, encoded by (FNEB6-bin-4.genome.CDS.3755) and (FNEB6-bin-4.genome.CDS.3754) and (FNEB6-bin-4.genome.CDS.3756).
- H2O [cytosol_0] + ATP [cytosol_0] + L-alanylglycine [extracellular_0] → ADP [cytosol_0] + Phosphate [cytosol_0] + H+ [cytosol_0] + L-alanylglycine [cytosol_0]. oligopeptide transporting ATPase (EC 3.6.3.23, 3.A.1.5.-), encoded by ((FNEB6-bin-4.genome.CDS.2804)) or ((FNEB6-bin-4.genome.CDS.2069 or FNEB6-bin-4.genome.CDS.4110)) or ((FNEB6-bin-4.genome.CDS.2803)) or ((FNEB6-bin-4.genome.CDS.2801)) or ((FNEB6-bin-4.genome.CDS.4280 or FNEB6-bin-4.genome.CDS.4678)).
- H2O [cytosol_0] + ATP [cytosol_0] + ala-L-Thr-L [extracellular_0] → ADP [cytosol_0] + Phosphate [cytosol_0] + H+ [cytosol_0] + ala-L-Thr-L [cytosol_0]. Dipeptide transport via ABC system (ala-thr) (EC 3.A.1.5.-), encoded by ((FNEB6-bin-4.genome.CDS.2804)) or ((FNEB6-bin-4.genome.CDS.2069 or FNEB6-bin-4.genome.CDS.4110)) or ((FNEB6-bin-4.genome.CDS.2803)) or ((FNEB6-bin-4.genome.CDS.2801)) or ((FNEB6-bin-4.genome.CDS.4280 or FNEB6-bin-4.genome.CDS.4678)).
- H2O [cytosol_0] + ATP [cytosol_0] + ala-L-glu-L [extracellular_0] → ADP [cytosol_0] + Phosphate [cytosol_0] + H+ [cytosol_0] + ala-L-glu-L [cytosol_0]. Dipeptide transport via ABC system (ala-glu) (EC 3.A.1.5.-), encoded by ((FNEB6-bin-4.genome.CDS.2804)) or ((FNEB6-bin-4.genome.CDS.2069 or FNEB6-bin-4.genome.CDS.4110)) or ((FNEB6-bin-4.genome.CDS.2803)) or ((FNEB6-bin-4.genome.CDS.2801)) or ((FNEB6-bin-4.genome.CDS.4678 or FNEB6-bin-4.genome.CDS.4280)).
- Phosphoenolpyruvate [cytosol_0] + Salicin [extracellular_0] ⇌ Pyruvate [cytosol_0] + Salicin-6P [cytosol_0]. salicin transport via PEP:Pyr PTS, encoded by FNEB6-bin-4.genome.CDS.4947.
- Phosphoenolpyruvate [cytosol_0] + GLUM [extracellular_0] ⇌ Pyruvate [cytosol_0] + D-Glucosamine phosphate [cytosol_0]. D-glucosamine transport via PEP:Pyr PTS, encoded by FNEB6-bin-4.genome.CDS.4947.
- Phosphoenolpyruvate [cytosol_0] + D-Fructose [extracellular_0] ⇌ Pyruvate [cytosol_0] + D-fructose-1-phosphate [cytosol_0]. D-fructose transport via PEP:Pyr PTS, encoded by FNEB6-bin-4.genome.CDS.4947.
- Phosphoenolpyruvate [cytosol_0] + D-Mannitol [extracellular_0] ⇌ Pyruvate [cytosol_0] + D-mannitol-1-phosphate [cytosol_0]. mannitol transport via PEP:Pyr PTS, encoded by (FNEB6-bin-4.genome.CDS.4931 or FNEB6-bin-4.genome.CDS.2567) and (FNEB6-bin-4.genome.CDS.4947).
- Phosphoenolpyruvate [cytosol_0] + Maltose [extracellular_0] ⇌ Pyruvate [cytosol_0] + maltose-6-phosphate [cytosol_0]. maltose transport via PEP:Pyr PTS, encoded by FNEB6-bin-4.genome.CDS.4947.
- Phosphoenolpyruvate [cytosol_0] + Sucrose [extracellular_0] ⇌ Pyruvate [cytosol_0] + 6-Phosphosucrose [cytosol_0]. sucrose transport via PEP:Pyr PTS, encoded by FNEB6-bin-4.genome.CDS.4947.
- Phosphoenolpyruvate [cytosol_0] + Dulcose [extracellular_0] ⇌ Pyruvate [cytosol_0] + Galactitol 1-phosphate [cytosol_0]. Galactitol transport via PEP:Pyr PTS, encoded by FNEB6-bin-4.genome.CDS.4947.
- Phosphoenolpyruvate [cytosol_0] + N-Acetyl-D-glucosamine [extracellular_0] ⇌ Pyruvate [cytosol_0] + N-Acetyl-D-glucosamine 6-phosphate [cytosol_0]. N-Acetyl-D-glucosamine transport via PEP:Pyr PTS, encoded by FNEB6-bin-4.genome.CDS.4947.
- Phosphoenolpyruvate [cytosol_0] + Ursin [extracellular_0] ⇌ Pyruvate [cytosol_0] + Arbutin-6P [cytosol_0]. arbutin transport via PEP:Pyr PTS, encoded by FNEB6-bin-4.genome.CDS.4947.
- Phosphoenolpyruvate [cytosol_0] + Sorbitol [extracellular_0] ⇌ Pyruvate [cytosol_0] + Sorbitol 6-phosphate [cytosol_0]. D-sorbitol transport via PEP:Pyr PTS, encoded by FNEB6-bin-4.genome.CDS.4947.
- Phosphoenolpyruvate [cytosol_0] + D-Mannose [extracellular_0] ⇌ Pyruvate [cytosol_0] + D-mannose-6-phosphate [cytosol_0]. D-mannose transport via PEP:Pyr PTS, encoded by FNEB6-bin-4.genome.CDS.4947.
- D-Glucose [extracellular_0] + Phosphoenolpyruvate [cytosol_0] ⇌ Pyruvate [cytosol_0] + D-glucose-6-phosphate [cytosol_0]. D glucose transport via PEP Pyr PTS, encoded by FNEB6-bin-4.genome.CDS.4947.
- Phosphoenolpyruvate [cytosol_0] + TRHL [extracellular_0] ⇌ Pyruvate [cytosol_0] + Trehalose 6-phosphate [cytosol_0]. trehalose transport via PEP:Pyr PTS, encoded by FNEB6-bin-4.genome.CDS.4947.
- H2O [cytosol_0] + ATP [cytosol_0] + Cd2+ [cytosol_0] → ADP [cytosol_0] + Phosphate [cytosol_0] + H+ [cytosol_0] + Cd2+ [extracellular_0]. Cadmium translocating P type ATPase (EC 3.6.3.3, 3.6.3.46, 3.A.3.-.-), encoded by FNEB6-bin-4.genome.CDS.4479 or FNEB6-bin-4.genome.CDS.4493 or FNEB6-bin-4.genome.CDS.3251.
- H+ [extracellular_0] + K+ [extracellular_0] + Cd2+ [cytosol_0] ⇌ H+ [cytosol_0] + K+ [cytosol_0] + Cd2+ [extracellular_0]. cadminum transport out via antiport, encoded by FNEB6-bin-4.genome.CDS.3120.
- H2O [cytosol_0] + ATP [cytosol_0] + Glycerol-3-phosphate [extracellular_0] → ADP [cytosol_0] + Phosphate [cytosol_0] + H+ [cytosol_0] + Glycerol-3-phosphate [cytosol_0]. ATP phosphohydrolase glycerol 3 phosphate importing (EC 3.6.3.20, 7.6.2.j), encoded by FNEB6-bin-4.genome.CDS.3350.
- H2O [cytosol_0] → H2O [extracellular_0]. H2Ot5, encoded by unknown gene.
- NADH [cytosol_0] + NADP [cytosol_0] + 2 H+ [extracellular_0] ⇌ NAD [cytosol_0] + NADPH [cytosol_0] + 2 H+ [cytosol_0]. NAD(P) transhydrogenase (EC 1.6.1.1), encoded by (FNEB6-bin-4.genome.CDS.3269) and (FNEB6-bin-4.genome.CDS.3268 or FNEB6-bin-4.genome.CDS.3267).
- H2O [cytosol_0] + ATP [cytosol_0] + L-Leucine [extracellular_0] → ADP [cytosol_0] + Phosphate [cytosol_0] + H+ [cytosol_0] + L-Leucine [cytosol_0]. nonpolar amino acid transporting ATPase (EC 3.6.3.22), encoded by ((FNEB6-bin-4.genome.CDS.3222 or FNEB6-bin-4.genome.CDS.5003)) or ((FNEB6-bin-4.genome.CDS.3221)) or ((FNEB6-bin-4.genome.CDS.5005 or FNEB6-bin-4.genome.CDS.3224)) or ((FNEB6-bin-4.genome.CDS.3223 or FNEB6-bin-4.genome.CDS.4529 or FNEB6-bin-4.genome.CDS.5004)) or ((FNEB6-bin-4.genome.CDS.5006 or FNEB6-bin-4.genome.CDS.3225)).
- H2O [cytosol_0] + ATP [cytosol_0] + Cys-Gly [extracellular_0] → ADP [cytosol_0] + Phosphate [cytosol_0] + H+ [cytosol_0] + Cys-Gly [cytosol_0]. oligopeptide transporting ATPase (EC 3.6.3.23, 3.A.1.5.-), encoded by ((FNEB6-bin-4.genome.CDS.2804)) or ((FNEB6-bin-4.genome.CDS.2069 or FNEB6-bin-4.genome.CDS.4110)) or ((FNEB6-bin-4.genome.CDS.2803)) or ((FNEB6-bin-4.genome.CDS.2801)) or ((FNEB6-bin-4.genome.CDS.4678 or FNEB6-bin-4.genome.CDS.4280)).
- NH3 [extracellular_0] ⇌ NH3 [cytosol_0]. Ammonia transport via diffusion, encoded by FNEB6-bin-4.genome.CDS.3958.
- H2O [cytosol_0] + ATP [cytosol_0] + hexanesulfonate [extracellular_0] → ADP [cytosol_0] + Phosphate [cytosol_0] + H+ [cytosol_0] + hexanesulfonate [cytosol_0]. hexanesulfonate transport via ABC system, encoded by (FNEB6-bin-4.genome.CDS.3921) and (FNEB6-bin-4.genome.CDS.3922).
- H2O [cytosol_0] + ATP [cytosol_0] + Gly-Met [extracellular_0] → ADP [cytosol_0] + Phosphate [cytosol_0] + H+ [cytosol_0] + Gly-Met [cytosol_0]. oligopeptide transporting ATPase (EC 3.6.3.23, 3.A.1.5.-), encoded by ((FNEB6-bin-4.genome.CDS.2804)) or ((FNEB6-bin-4.genome.CDS.4110 or FNEB6-bin-4.genome.CDS.2069)) or ((FNEB6-bin-4.genome.CDS.2803)) or ((FNEB6-bin-4.genome.CDS.2801)) or ((FNEB6-bin-4.genome.CDS.4678 or FNEB6-bin-4.genome.CDS.4280)).
- H2O [cytosol_0] + ATP [cytosol_0] + Phosphate [extracellular_0] ⇌ ADP [cytosol_0] + 2 Phosphate [cytosol_0] + H+ [cytosol_0]. phosphate transporting ATPase (EC 3.6.3.27, 3.A.1.7.-, 7.3.2.1), encoded by (FNEB6-bin-4.genome.CDS.3287 or FNEB6-bin-4.genome.CDS.4347 or FNEB6-bin-4.genome.CDS.3670) and (FNEB6-bin-4.genome.CDS.3289 or FNEB6-bin-4.genome.CDS.3669 or FNEB6-bin-4.genome.CDS.4346) and (FNEB6-bin-4.genome.CDS.4342 or FNEB6-bin-4.genome.CDS.3662 or FNEB6-bin-4.genome.CDS.3286) and (FNEB6-bin-4.genome.CDS.3288 or FNEB6-bin-4.genome.CDS.3671 or FNEB6-bin-4.genome.CDS.4348).
- 0.5 O2 [cytosol_0] + 2.5 H+ [cytosol_0] + Ubiquinol-8 [cytosol_0] → H2O [cytosol_0] + 2.5 H+ [extracellular_0] + Ubiquinone-8 [cytosol_0]. cytochrome oxidase bo3 (ubiquinol-8: 2.5 protons), encoded by ((FNEB6-bin-4.genome.CDS.3460) and (FNEB6-bin-4.genome.CDS.3461)) or ((FNEB6-bin-4.genome.CDS.4943)) or ((FNEB6-bin-4.genome.CDS.3887 or FNEB6-bin-4.genome.CDS.4951 or FNEB6-bin-4.genome.CDS.4952) and (FNEB6-bin-4.genome.CDS.3886)) or ((FNEB6-bin-4.genome.CDS.3458) and (FNEB6-bin-4.genome.CDS.3459)).
- H2O [cytosol_0] + ATP [cytosol_0] + ala-L-asp-L [extracellular_0] → ADP [cytosol_0] + Phosphate [cytosol_0] + H+ [cytosol_0] + ala-L-asp-L [cytosol_0]. oligopeptide transporting ATPase (EC 3.6.3.23, 3.A.1.5.-), encoded by ((FNEB6-bin-4.genome.CDS.2804)) or ((FNEB6-bin-4.genome.CDS.2069 or FNEB6-bin-4.genome.CDS.4110)) or ((FNEB6-bin-4.genome.CDS.2803)) or ((FNEB6-bin-4.genome.CDS.2801)) or ((FNEB6-bin-4.genome.CDS.4280 or FNEB6-bin-4.genome.CDS.4678)).
- H2O [cytosol_0] + ATP [cytosol_0] + ethanesulfonate [extracellular_0] → ADP [cytosol_0] + Phosphate [cytosol_0] + H+ [cytosol_0] + ethanesulfonate [cytosol_0]. ethanesulfonate transport via ABC system, encoded by (FNEB6-bin-4.genome.CDS.3921) and (FNEB6-bin-4.genome.CDS.3922).
- H2O [cytosol_0] + ATP [cytosol_0] + Taurine [extracellular_0] → ADP [cytosol_0] + Phosphate [cytosol_0] + H+ [cytosol_0] + Taurine [cytosol_0]. ATP phosphohydrolase taurine importing (EC 3.6.3.36, 3.A.1.17.-), encoded by (FNEB6-bin-4.genome.CDS.3922) and (FNEB6-bin-4.genome.CDS.3921).
- H2O [cytosol_0] + ATP [cytosol_0] + Gly-Phe [extracellular_0] → ADP [cytosol_0] + Phosphate [cytosol_0] + H+ [cytosol_0] + Gly-Phe [cytosol_0]. Gly-Phe ABC transporters (EC 3.A.1.5.-), encoded by ((FNEB6-bin-4.genome.CDS.2804)) or ((FNEB6-bin-4.genome.CDS.4110 or FNEB6-bin-4.genome.CDS.2069)) or ((FNEB6-bin-4.genome.CDS.2803)) or ((FNEB6-bin-4.genome.CDS.2801)) or ((FNEB6-bin-4.genome.CDS.4678 or FNEB6-bin-4.genome.CDS.4280)).
- H2O [cytosol_0] + ATP [cytosol_0] + Spermidine [extracellular_0] → ADP [cytosol_0] + Phosphate [cytosol_0] + H+ [cytosol_0] + Spermidine [cytosol_0]. spermidine transport via ABC system (EC 3.6.3.31), encoded by (FNEB6-bin-4.genome.CDS.2820) and (FNEB6-bin-4.genome.CDS.3408) and (FNEB6-bin-4.genome.CDS.4162) and (FNEB6-bin-4.genome.CDS.3407) and (FNEB6-bin-4.genome.CDS.3409) and (FNEB6-bin-4.genome.CDS.4163) and (FNEB6-bin-4.genome.CDS.3406 or FNEB6-bin-4.genome.CDS.4164).
- H2O [cytosol_0] + ATP [cytosol_0] + Gly-Cys [extracellular_0] → ADP [cytosol_0] + Phosphate [cytosol_0] + H+ [cytosol_0] + Gly-Cys [cytosol_0]. Gly-Cys ABC transporters (EC 3.A.1.5.-), encoded by ((FNEB6-bin-4.genome.CDS.2804)) or ((FNEB6-bin-4.genome.CDS.4110 or FNEB6-bin-4.genome.CDS.2069)) or ((FNEB6-bin-4.genome.CDS.2803)) or ((FNEB6-bin-4.genome.CDS.2801)) or ((FNEB6-bin-4.genome.CDS.4678 or FNEB6-bin-4.genome.CDS.4280)).
- H2O [cytosol_0] + ATP [cytosol_0] + Putrescine [extracellular_0] → ADP [cytosol_0] + Phosphate [cytosol_0] + H+ [cytosol_0] + Putrescine [cytosol_0]. putrescine transport via ABC system (EC 3.6.3.31), encoded by (FNEB6-bin-4.genome.CDS.3408) and (FNEB6-bin-4.genome.CDS.4162) and (FNEB6-bin-4.genome.CDS.2820) and (FNEB6-bin-4.genome.CDS.4164 or FNEB6-bin-4.genome.CDS.3406) and (FNEB6-bin-4.genome.CDS.4163) and (FNEB6-bin-4.genome.CDS.3409) and (FNEB6-bin-4.genome.CDS.3407).
- H2O [cytosol_0] + ATP [cytosol_0] + Gly-Gln [extracellular_0] → ADP [cytosol_0] + Phosphate [cytosol_0] + H+ [cytosol_0] + Gly-Gln [cytosol_0]. oligopeptide transporting ATPase (EC 3.6.3.23, 3.A.1.5.-), encoded by ((FNEB6-bin-4.genome.CDS.2804)) or ((FNEB6-bin-4.genome.CDS.4110 or FNEB6-bin-4.genome.CDS.2069)) or ((FNEB6-bin-4.genome.CDS.2803)) or ((FNEB6-bin-4.genome.CDS.2801)) or ((FNEB6-bin-4.genome.CDS.4678 or FNEB6-bin-4.genome.CDS.4280)).
- H+ [extracellular_0] + Allantoin [extracellular_0] ⇌ H+ [cytosol_0] + Allantoin [cytosol_0]. allantoin transport in via proton symport, encoded by FNEB6-bin-4.genome.CDS.4249 or FNEB6-bin-4.genome.CDS.4059 or FNEB6-bin-4.genome.CDS.3076 or FNEB6-bin-4.genome.CDS.4329.
- H2O [cytosol_0] + ATP [cytosol_0] + L-Arabinose [extracellular_0] → ADP [cytosol_0] + Phosphate [cytosol_0] + H+ [cytosol_0] + L-Arabinose [cytosol_0]. L arabinose transport via ABC system, encoded by ((FNEB6-bin-4.genome.CDS.3737)) or ((FNEB6-bin-4.genome.CDS.3736 or FNEB6-bin-4.genome.CDS.4044)) or ((FNEB6-bin-4.genome.CDS.4043 or FNEB6-bin-4.genome.CDS.3735)).
- H+ [extracellular_0] + Cytosine [extracellular_0] ⇌ H+ [cytosol_0] + Cytosine [cytosol_0]. cytosine transport in via proton symport, encoded by FNEB6-bin-4.genome.CDS.3076 or FNEB6-bin-4.genome.CDS.4329 or FNEB6-bin-4.genome.CDS.4249 or FNEB6-bin-4.genome.CDS.4059.
- H+ [extracellular_0] + Thiamin [extracellular_0] ⇌ H+ [cytosol_0] + Thiamin [cytosol_0]. Thiamine transporter, encoded by FNEB6-bin-4.genome.CDS.4059 or FNEB6-bin-4.genome.CDS.4249 or FNEB6-bin-4.genome.CDS.4329 or FNEB6-bin-4.genome.CDS.3076.
- H2O [cytosol_0] + ATP [cytosol_0] + Thyminose [extracellular_0] → ADP [cytosol_0] + Phosphate [cytosol_0] + H+ [cytosol_0] + Thyminose [cytosol_0]. monosaccharide transporting ATPase (EC 3.6.3.17), encoded by (FNEB6-bin-4.genome.CDS.4149 or FNEB6-bin-4.genome.CDS.3337 or FNEB6-bin-4.genome.CDS.4938 or FNEB6-bin-4.genome.CDS.3656) and (FNEB6-bin-4.genome.CDS.4403 or FNEB6-bin-4.genome.CDS.4054 or FNEB6-bin-4.genome.CDS.3657 or FNEB6-bin-4.genome.CDS.3634).
- Arsenate [cytosol_0] → Arsenate [extracellular_0]. Arsenate transporter, encoded by FNEB6-bin-4.genome.CDS.4815.
- H2O [cytosol_0] + ATP [cytosol_0] + Isethionate [extracellular_0] → ADP [cytosol_0] + Phosphate [cytosol_0] + H+ [cytosol_0] + Isethionate [cytosol_0]. Isethionate transport via ABC system, encoded by (FNEB6-bin-4.genome.CDS.3922) and (FNEB6-bin-4.genome.CDS.3921).
- H2O [cytosol_0] + ATP [cytosol_0] + butanesulfonate [extracellular_0] → ADP [cytosol_0] + Phosphate [cytosol_0] + H+ [cytosol_0] + butanesulfonate [cytosol_0]. butanesulfonate transport via ABC system, encoded by (FNEB6-bin-4.genome.CDS.3921) and (FNEB6-bin-4.genome.CDS.3922).
- H2O [cytosol_0] + ATP [cytosol_0] + BET [extracellular_0] → ADP [cytosol_0] + Phosphate [cytosol_0] + H+ [cytosol_0] + BET [cytosol_0]. Glycine betaine transport via ABC system (EC 3.A.1.12.-), encoded by ((FNEB6-bin-4.genome.CDS.3467 or FNEB6-bin-4.genome.CDS.4365)) or ((FNEB6-bin-4.genome.CDS.3464)) or ((FNEB6-bin-4.genome.CDS.3465)).
- H2O [cytosol_0] + ATP [cytosol_0] + Gly-Tyr [extracellular_0] → ADP [cytosol_0] + Phosphate [cytosol_0] + H+ [cytosol_0] + Gly-Tyr [cytosol_0]. Gly-Try ABC transporters (EC 3.A.1.5.-), encoded by ((FNEB6-bin-4.genome.CDS.2804)) or ((FNEB6-bin-4.genome.CDS.2069 or FNEB6-bin-4.genome.CDS.4110)) or ((FNEB6-bin-4.genome.CDS.2803)) or ((FNEB6-bin-4.genome.CDS.2801)) or ((FNEB6-bin-4.genome.CDS.4280 or FNEB6-bin-4.genome.CDS.4678)).
- H2O [cytosol_0] + ATP [cytosol_0] + Sulfate [extracellular_0] → ADP [cytosol_0] + Phosphate [cytosol_0] + Sulfate [cytosol_0] + H+ [cytosol_0]. sulfate transporting ATPase (EC 3.6.3.25), encoded by FNEB6-bin-4.genome.CDS.4755.
- Sulfate [extracellular_0] + H+ [extracellular_0] ⇌ Sulfate [cytosol_0] + H+ [cytosol_0]. sulfate transport in via proton symport (EC 2.A.53.-.-), encoded by FNEB6-bin-4.genome.CDS.3558.
- H2O [cytosol_0] + ATP [cytosol_0] + fe3 [extracellular_0] → ADP [cytosol_0] + Phosphate [cytosol_0] + H+ [cytosol_0] + fe3 [cytosol_0]. ATP phosphohydrolase ferric ion transporting (EC 3.6.3.30, 7.2.2.e), encoded by unknown gene.
- H+ [cytosol_0] + Na+ [extracellular_0] ⇌ H+ [extracellular_0] + Na+ [cytosol_0]. Proton sodium antiport, encoded by FNEB6-bin-4.genome.CDS.2872.
- Mn2+ [extracellular_0] + H+ [extracellular_0] → Mn2+ [cytosol_0] + H+ [cytosol_0]. manganese transport in via proton symport (EC 2.A.55.-.-), encoded by FNEB6-bin-4.genome.CDS.2862 or FNEB6-bin-4.genome.CDS.4272.
- Co2+ [cytosol_0] ⇌ Co2+ [extracellular_0]. cobalt transport in/out via permease (no H+), encoded by FNEB6-bin-4.genome.CDS.4810.
- H2O [cytosol_0] + ATP [cytosol_0] + Hg2+ [cytosol_0] → ADP [cytosol_0] + Phosphate [cytosol_0] + H+ [cytosol_0] + Hg2+ [extracellular_0]. Mercury (Hg+2) ABC transporter, encoded by FNEB6-bin-4.genome.CDS.4479 or FNEB6-bin-4.genome.CDS.4493 or FNEB6-bin-4.genome.CDS.3251.
- H2O [cytosol_0] + ATP [cytosol_0] + Ala-Leu [extracellular_0] → ADP [cytosol_0] + Phosphate [cytosol_0] + H+ [cytosol_0] + Ala-Leu [cytosol_0]. oligopeptide transporting ATPase (EC 3.6.3.23, 3.A.1.5.-), encoded by ((FNEB6-bin-4.genome.CDS.2804)) or ((FNEB6-bin-4.genome.CDS.4110 or FNEB6-bin-4.genome.CDS.2069)) or ((FNEB6-bin-4.genome.CDS.2803)) or ((FNEB6-bin-4.genome.CDS.2801)) or ((FNEB6-bin-4.genome.CDS.4280 or FNEB6-bin-4.genome.CDS.4678)).
- H2O [cytosol_0] + ATP [cytosol_0] + L-Cysteate [extracellular_0] → ADP [cytosol_0] + Phosphate [cytosol_0] + H+ [cytosol_0] + L-Cysteate [cytosol_0]. cysteate transport via ABC system, encoded by (FNEB6-bin-4.genome.CDS.3921) and (FNEB6-bin-4.genome.CDS.3922).
- H2O [cytosol_0] + ATP [cytosol_0] + gly-asp-L [extracellular_0] → ADP [cytosol_0] + Phosphate [cytosol_0] + H+ [cytosol_0] + gly-asp-L [cytosol_0]. oligopeptide transporting ATPase (EC 3.6.3.23), encoded by ((FNEB6-bin-4.genome.CDS.2804)) or ((FNEB6-bin-4.genome.CDS.2069 or FNEB6-bin-4.genome.CDS.4110)) or ((FNEB6-bin-4.genome.CDS.2803)) or ((FNEB6-bin-4.genome.CDS.2801)) or ((FNEB6-bin-4.genome.CDS.4280 or FNEB6-bin-4.genome.CDS.4678)).
- H+ [extracellular_0] + Nitrate [extracellular_0] ⇌ H+ [cytosol_0] + Nitrate [cytosol_0]. nitrate transport in via proton symport, encoded by FNEB6-bin-4.genome.CDS.2877.
- H2O [cytosol_0] + ATP [cytosol_0] + MOPS [extracellular_0] → ADP [cytosol_0] + Phosphate [cytosol_0] + H+ [cytosol_0] + MOPS [cytosol_0]. MOPS transport via ABC system, encoded by (FNEB6-bin-4.genome.CDS.3921) and (FNEB6-bin-4.genome.CDS.3922).
- 0.5 O2 [cytosol_0] + 2 H+ [cytosol_0] + Menaquinol 8 [cytosol_0] → H2O [cytosol_0] + 2 H+ [extracellular_0] + Menaquinone 8 [cytosol_0]. cytochrome oxidase bd (menaquinol-8: 2 protons), encoded by ((FNEB6-bin-4.genome.CDS.3887 or FNEB6-bin-4.genome.CDS.4952 or FNEB6-bin-4.genome.CDS.4951)) or ((FNEB6-bin-4.genome.CDS.3461)) or ((FNEB6-bin-4.genome.CDS.3886)) or ((FNEB6-bin-4.genome.CDS.3460)) or ((FNEB6-bin-4.genome.CDS.4943)).
- H2O [cytosol_0] + ATP [cytosol_0] + Sulfoacetate [extracellular_0] → ADP [cytosol_0] + Phosphate [cytosol_0] + H+ [cytosol_0] + Sulfoacetate [cytosol_0]. sulfoacetate transport via ABC system, encoded by (FNEB6-bin-4.genome.CDS.3921) and (FNEB6-bin-4.genome.CDS.3922).
- H2O [cytosol_0] + ATP [cytosol_0] + gly-pro-L [extracellular_0] → ADP [cytosol_0] + Phosphate [cytosol_0] + H+ [cytosol_0] + gly-pro-L [cytosol_0]. Dipeptide transport via ABC system (gly-pro-L) (EC 3.A.1.5.-), encoded by ((FNEB6-bin-4.genome.CDS.2804)) or ((FNEB6-bin-4.genome.CDS.2069 or FNEB6-bin-4.genome.CDS.4110)) or ((FNEB6-bin-4.genome.CDS.2803)) or ((FNEB6-bin-4.genome.CDS.2801)) or ((FNEB6-bin-4.genome.CDS.4280 or FNEB6-bin-4.genome.CDS.4678)).
- 0.5 O2 [cytosol_0] + 6 H+ [cytosol_0] + 2 Cytochrome c2+ [cytosol_0] ⇌ H2O [cytosol_0] + 4 H+ [extracellular_0] + 2 Cytochrome c3+ [cytosol_0]. cytochrome-c oxidase (H+/e- = 2) (EC 1.9.3.1), encoded by (FNEB6-bin-4.genome.CDS.5160) and (FNEB6-bin-4.genome.CDS.3884) and (FNEB6-bin-4.genome.CDS.5159).
- H2O [cytosol_0] + ATP [cytosol_0] + H2S2O3 [extracellular_0] → ADP [cytosol_0] + Phosphate [cytosol_0] + H+ [cytosol_0] + H2S2O3 [cytosol_0]. thiosulfate transport via ABC system (EC 3.6.3.25, 7.3.2.d), encoded by FNEB6-bin-4.genome.CDS.4755.
- H2O [cytosol_0] + ATP [cytosol_0] + Gly-Leu [extracellular_0] → ADP [cytosol_0] + Phosphate [cytosol_0] + H+ [cytosol_0] + Gly-Leu [cytosol_0]. Gly-Leu ABC transporters (EC 3.A.1.5.-), encoded by ((FNEB6-bin-4.genome.CDS.2804)) or ((FNEB6-bin-4.genome.CDS.2069 or FNEB6-bin-4.genome.CDS.4110)) or ((FNEB6-bin-4.genome.CDS.2803)) or ((FNEB6-bin-4.genome.CDS.2801)) or ((FNEB6-bin-4.genome.CDS.4280 or FNEB6-bin-4.genome.CDS.4678)).
- H2O [cytosol_0] + ATP [cytosol_0] + L-Isoleucine [extracellular_0] → ADP [cytosol_0] + Phosphate [cytosol_0] + H+ [cytosol_0] + L-Isoleucine [cytosol_0]. nonpolar amino acid transporting ATPase (EC 3.6.3.22), encoded by ((FNEB6-bin-4.genome.CDS.3222 or FNEB6-bin-4.genome.CDS.5003)) or ((FNEB6-bin-4.genome.CDS.3221)) or ((FNEB6-bin-4.genome.CDS.3224 or FNEB6-bin-4.genome.CDS.5005)) or ((FNEB6-bin-4.genome.CDS.3223 or FNEB6-bin-4.genome.CDS.4529 or FNEB6-bin-4.genome.CDS.5004)) or ((FNEB6-bin-4.genome.CDS.5006 or FNEB6-bin-4.genome.CDS.3225)).
- H+ [extracellular_0] + K+ [cytosol_0] ⇌ H+ [cytosol_0] + K+ [extracellular_0]. potassium transport out via proton antiport (EC 2.A.37.-.-), encoded by ((FNEB6-bin-4.genome.CDS.2851)) or ((FNEB6-bin-4.genome.CDS.2850)).
- O2 [extracellular_0] ⇌ O2 [cytosol_0]. O2 transport via diffusion, encoded by unknown gene.
- H+ [extracellular_0] + Choline [extracellular_0] ⇌ H+ [cytosol_0] + Choline [cytosol_0]. choline transport via proton symport, encoded by FNEB6-bin-4.genome.CDS.4262.
- H2O [cytosol_0] + ATP [cytosol_0] + gly-glu-L [extracellular_0] → ADP [cytosol_0] + Phosphate [cytosol_0] + H+ [cytosol_0] + gly-glu-L [cytosol_0]. Dipeptide transport via ABC system (gly-glu), encoded by ((FNEB6-bin-4.genome.CDS.2804)) or ((FNEB6-bin-4.genome.CDS.4110 or FNEB6-bin-4.genome.CDS.2069)) or ((FNEB6-bin-4.genome.CDS.2803)) or ((FNEB6-bin-4.genome.CDS.2801)) or ((FNEB6-bin-4.genome.CDS.4280 or FNEB6-bin-4.genome.CDS.4678)).
- H2O [cytosol_0] + ATP [cytosol_0] + methanesulfonate [extracellular_0] → ADP [cytosol_0] + Phosphate [cytosol_0] + H+ [cytosol_0] + methanesulfonate [cytosol_0]. methanesulfonate transport via ABC system, encoded by (FNEB6-bin-4.genome.CDS.3922) and (FNEB6-bin-4.genome.CDS.3921).
- H2O [cytosol_0] + ATP [cytosol_0] + Ala-Gln [extracellular_0] → ADP [cytosol_0] + Phosphate [cytosol_0] + H+ [cytosol_0] + Ala-Gln [cytosol_0]. oligopeptide transporting ATPase (EC 3.6.3.23, 3.A.1.5.-), encoded by ((FNEB6-bin-4.genome.CDS.2804)) or ((FNEB6-bin-4.genome.CDS.4110 or FNEB6-bin-4.genome.CDS.2069)) or ((FNEB6-bin-4.genome.CDS.2803)) or ((FNEB6-bin-4.genome.CDS.2801)) or ((FNEB6-bin-4.genome.CDS.4280 or FNEB6-bin-4.genome.CDS.4678)).
- H+ [extracellular_0] + Uracil [extracellular_0] ⇌ H+ [cytosol_0] + Uracil [cytosol_0]. Uracil permease (EC 2.A.40.-.-), encoded by FNEB6-bin-4.genome.CDS.4249 or FNEB6-bin-4.genome.CDS.4059 or FNEB6-bin-4.genome.CDS.3076 or FNEB6-bin-4.genome.CDS.4329.
- H2O [cytosol_0] + ATP [cytosol_0] + met-L-ala-L [extracellular_0] → ADP [cytosol_0] + Phosphate [cytosol_0] + H+ [cytosol_0] + met-L-ala-L [cytosol_0]. Dipeptide transport via ABC system (met-ala) (EC 3.A.1.5.-), encoded by ((FNEB6-bin-4.genome.CDS.2804)) or ((FNEB6-bin-4.genome.CDS.2069 or FNEB6-bin-4.genome.CDS.4110)) or ((FNEB6-bin-4.genome.CDS.2803)) or ((FNEB6-bin-4.genome.CDS.2801)) or ((FNEB6-bin-4.genome.CDS.4280 or FNEB6-bin-4.genome.CDS.4678)).
- H2O [cytosol_0] + ATP [cytosol_0] + L-Valine [extracellular_0] → ADP [cytosol_0] + Phosphate [cytosol_0] + H+ [cytosol_0] + L-Valine [cytosol_0]. nonpolar amino acid transporting ATPase (EC 3.6.3.22), encoded by ((FNEB6-bin-4.genome.CDS.5003 or FNEB6-bin-4.genome.CDS.3222)) or ((FNEB6-bin-4.genome.CDS.3221)) or ((FNEB6-bin-4.genome.CDS.3224 or FNEB6-bin-4.genome.CDS.5005)) or ((FNEB6-bin-4.genome.CDS.4529 or FNEB6-bin-4.genome.CDS.3223 or FNEB6-bin-4.genome.CDS.5004)) or ((FNEB6-bin-4.genome.CDS.3225 or FNEB6-bin-4.genome.CDS.5006)).
- H2O [cytosol_0] + ATP [cytosol_0] + gly-asn-L [extracellular_0] → ADP [cytosol_0] + Phosphate [cytosol_0] + H+ [cytosol_0] + gly-asn-L [cytosol_0]. Dipeptide transport via ABC system (gly-asn) (EC 3.A.1.5.-), encoded by ((FNEB6-bin-4.genome.CDS.2804)) or ((FNEB6-bin-4.genome.CDS.4110 or FNEB6-bin-4.genome.CDS.2069)) or ((FNEB6-bin-4.genome.CDS.2803)) or ((FNEB6-bin-4.genome.CDS.2801)) or ((FNEB6-bin-4.genome.CDS.4280 or FNEB6-bin-4.genome.CDS.4678)).
- K+ [extracellular_0] ⇌ K+ [cytosol_0]. Potassium uptake (EC 1.A.1.-.-), encoded by FNEB6-bin-4.genome.CDS.4315.
- H2O [cytosol_0] + ATP [cytosol_0] + Ala-His [extracellular_0] → ADP [cytosol_0] + Phosphate [cytosol_0] + H+ [cytosol_0] + Ala-His [cytosol_0]. oligopeptide transporting ATPase (EC 3.6.3.23, 3.A.1.5.-), encoded by ((FNEB6-bin-4.genome.CDS.2804)) or ((FNEB6-bin-4.genome.CDS.2069 or FNEB6-bin-4.genome.CDS.4110)) or ((FNEB6-bin-4.genome.CDS.2803)) or ((FNEB6-bin-4.genome.CDS.2801)) or ((FNEB6-bin-4.genome.CDS.4678 or FNEB6-bin-4.genome.CDS.4280)).
- H2O [cytosol_0] + ATP [cytosol_0] + Thiamin [extracellular_0] → ADP [cytosol_0] + Phosphate [cytosol_0] + H+ [cytosol_0] + Thiamin [cytosol_0]. thiamine transport via ABC system (EC 7.6.2.p), encoded by (FNEB6-bin-4.genome.CDS.3506) and (FNEB6-bin-4.genome.CDS.3507 or FNEB6-bin-4.genome.CDS.4756) and (FNEB6-bin-4.genome.CDS.3508).
- L-Lysine [cytosol_0] + H+ [extracellular_0] ⇌ L-Lysine [extracellular_0] + H+ [cytosol_0]. L lysine transport out via proton antiport reversible, encoded by FNEB6-bin-4.genome.CDS.3924.
- CO2 [extracellular_0] ⇌ CO2 [cytosol_0]. CO2 transporter via diffusion, encoded by unknown gene.
- H2O [cytosol_0] + ATP [cytosol_0] + Cu2+ [extracellular_0] → ADP [cytosol_0] + Phosphate [cytosol_0] + Cu2+ [cytosol_0] + H+ [cytosol_0]. Copper transport via ABC system, encoded by FNEB6-bin-4.genome.CDS.3251 or FNEB6-bin-4.genome.CDS.4479 or FNEB6-bin-4.genome.CDS.4493.
- H2O [cytosol_0] + ATP [cytosol_0] + Cu2+ [cytosol_0] → ADP [cytosol_0] + Phosphate [cytosol_0] + Cu2+ [extracellular_0] + H+ [cytosol_0]. Copper transporting ATPase (EC 3.6.3.-, 3.6.3.4, 3.A.3.-.-), encoded by FNEB6-bin-4.genome.CDS.3251 or FNEB6-bin-4.genome.CDS.4493 or FNEB6-bin-4.genome.CDS.4479.
- H2O [cytosol_0] + ATP [cytosol_0] + Zn2+ [extracellular_0] → ADP [cytosol_0] + Phosphate [cytosol_0] + Zn2+ [cytosol_0] + H+ [cytosol_0]. zinc transport via ABC system (EC 3.A.1.15.-, 7.2.2.s), encoded by (FNEB6-bin-4.genome.CDS.2931) and (FNEB6-bin-4.genome.CDS.2932) and (FNEB6-bin-4.genome.CDS.2933).
- Zn2+ [cytosol_0] + H+ [extracellular_0] + K+ [extracellular_0] ⇌ Zn2+ [extracellular_0] + H+ [cytosol_0] + K+ [cytosol_0]. ZN2t4, encoded by FNEB6-bin-4.genome.CDS.3120.
- H2O [cytosol_0] + ATP [cytosol_0] + Mg [extracellular_0] → ADP [cytosol_0] + Phosphate [cytosol_0] + H+ [cytosol_0] + Mg [cytosol_0]. Mg2 importing ATPase (EC 3.6.3.2, 7.2.2.m), encoded by unknown gene.
- Mg [cytosol_0] ⇌ Mg [extracellular_0]. magnesium transport in/out via permease (no H+) (EC 1.A.35.-.-), encoded by FNEB6-bin-4.genome.CDS.4810.
- L-Proline [cytosol_0] ⇌ L-Proline [extracellular_0]. EX_pro_L_e, encoded by FNEB6-bin-4.genome.CDS.2648 or FNEB6-bin-4.genome.CDS.5246 or FNEB6-bin-4.genome.CDS.3355.
- H2O [cytosol_0] + ATP [cytosol_0] + L-Proline [extracellular_0] → ADP [cytosol_0] + Phosphate [cytosol_0] + H+ [cytosol_0] + L-Proline [cytosol_0]. nonpolar amino acid transporting ATPase (EC 3.6.3.22), encoded by ((FNEB6-bin-4.genome.CDS.3467 or FNEB6-bin-4.genome.CDS.4365)) or ((FNEB6-bin-4.genome.CDS.3464)).
- H+ [extracellular_0] + L-Proline [extracellular_0] ⇌ H+ [cytosol_0] + L-Proline [cytosol_0]. L-proline transport in via proton symport, encoded by FNEB6-bin-4.genome.CDS.3355 or FNEB6-bin-4.genome.CDS.5246 or FNEB6-bin-4.genome.CDS.2648.
- H2O [cytosol_0] + ATP [cytosol_0] + D-Ribose [extracellular_0] → ADP [cytosol_0] + Phosphate [cytosol_0] + H+ [cytosol_0] + D-Ribose [cytosol_0]. monosaccharide transporting ATPase (EC 3.6.3.17), encoded by (FNEB6-bin-4.genome.CDS.4403 or FNEB6-bin-4.genome.CDS.4054 or FNEB6-bin-4.genome.CDS.3657 or FNEB6-bin-4.genome.CDS.3634) and (FNEB6-bin-4.genome.CDS.4149 or FNEB6-bin-4.genome.CDS.3337 or FNEB6-bin-4.genome.CDS.4938 or FNEB6-bin-4.genome.CDS.3656).
- H2O [cytosol_0] + ATP [cytosol_0] + D-Ribose [cytosol_0] → ADP [cytosol_0] + Phosphate [cytosol_0] + H+ [cytosol_0] + D-Ribose [extracellular_0]. D-ribose transport out via ABC system (EC 3.A.1.2.-), encoded by (FNEB6-bin-4.genome.CDS.3657 or FNEB6-bin-4.genome.CDS.3634 or FNEB6-bin-4.genome.CDS.4403 or FNEB6-bin-4.genome.CDS.4054) and (FNEB6-bin-4.genome.CDS.3656 or FNEB6-bin-4.genome.CDS.4938 or FNEB6-bin-4.genome.CDS.4149 or FNEB6-bin-4.genome.CDS.3337).